MetaCyc:L-homoserine biosynthesis in Arabidopsis thaliana
Subsystem of Model Exported from COBRA Toolbox (emilpaulitz/PCM), a genome-scale metabolic model of Arabidopsis thaliana. It holds 7 reactions and 5 genes.

- Adenosine 5-triphosphate + Aspartate + 82.9196 prot_Q9SA18 → Adenosine 5-diphosphate + Aspartyl-4-phosphate in the chloroplast. ATP:L-aspartate 4-phosphotransferase (EC 2.7.2.4), encoded by AK-HSDH I [At1g31230].
- Nicotinamide adenine dinucleotide phosphate - reduced + H+, proton + Aspartyl-4-phosphate + 0.306794 prot_standard → Nicotinamide adenine dinucleotide phosphate + Orthophosphate + Aspartate 4-semialdehyde in the chloroplast. L-Aspartate-4-semialdehyde:NADP+ oxidoreductase (phosphorylating) (reversible) (EC 1.2.1.11), no gene assigned.
- Nicotinamide adenine dinucleotide phosphate + Orthophosphate + Aspartate 4-semialdehyde + 0.306794 prot_standard → Nicotinamide adenine dinucleotide phosphate - reduced + H+, proton + Aspartyl-4-phosphate in the chloroplast. L-Aspartate-4-semialdehyde:NADP+ oxidoreductase (phosphorylating) (EC 1.2.1.11), no gene assigned.
- Adenosine 5-triphosphate + Aspartate + 51.0644 prot_Q9S702 → Adenosine 5-diphosphate + Aspartyl-4-phosphate in the chloroplast. ATP:L-aspartate 4-phosphotransferase (EC 2.7.2.4), encoded by AK3 [At3g02020].
- Adenosine 5-triphosphate + Aspartate + 83.6253 prot_O81852 → Adenosine 5-diphosphate + Aspartyl-4-phosphate in the chloroplast. ATP:L-aspartate 4-phosphotransferase (EC 2.7.2.4), encoded by AK-HSDH II [At4g19710].
- Adenosine 5-triphosphate + Aspartate + 51.967 prot_Q9LYU8 → Adenosine 5-diphosphate + Aspartyl-4-phosphate in the chloroplast. ATP:L-aspartate 4-phosphotransferase (EC 2.7.2.4), encoded by AK-LYS1 [At5g13280].
- Adenosine 5-triphosphate + Aspartate + 49.7206 prot_O23653 → Adenosine 5-diphosphate + Aspartyl-4-phosphate in the chloroplast. ATP:L-aspartate 4-phosphotransferase (EC 2.7.2.4), encoded by CARAB-AK-LYS [At5g14060].

Genes: AK-HSDH I, AK3, AK-HSDH II, AK-LYS1, CARAB-AK-LYS